Cardiolipin Biosynthesis CL(i-14:0/18:0/19:0/i-19:0) (SMP0698175)

Organism: Rattus norvegicus
Category: Metabolite Pathway / Metabolic
Propagated by homology from SMP0240227

Description:
Cardiolipin (CL) is an important component of the inner mitochondrial membrane where it constitutes about 20% of the total lipid composition. It is essential for the optimal function of numerous enzymes that are involved in mitochondrial energy metabolism (Wikipedia). Cardiolipin biosynthesis occurs mainly in the mitochondria, but there also exists an alternative synthesis route for CDP-diacylglycerol that takes place in the endoplasmic reticulum. This second route may supplement this pathway. All membrane-localized enzymes are coloured dark green in the image. First, dihydroxyacetone phosphate (or glycerone phosphate) from glycolysis is used by the cytosolic enzyme glycerol-3-phosphate dehydrogenase [NAD(+)] to synthesize sn-glycerol 3-phosphate. Second, the mitochondrial outer membrane enzyme glycerol-3-phosphate acyltransferase esterifies an acyl-group to the sn-1 position of sn-glycerol 3-phosphate to form 1-acyl-sn-glycerol 3-phosphate (lysophosphatidic acid or LPA). Third, the enzyme 1-acyl-sn-glycerol-3-phosphate acyltransferase converts LPA into phosphatidic acid (PA or 1,2-diacyl-sn-glycerol 3-phosphate) by esterifying an acyl-group to the sn-2 position of the glycerol backbone. PA is then transferred to the inner mitochondrial membrane to continue cardiolipin synthesis. Fourth, magnesium-dependent phosphatidate cytidylyltransferase catalyzes the conversion of PA into CDP-diacylglycerol. Fifth, CDP-diacylglycerol--glycerol-3-phosphate 3-phosphatidyltransferase synthesizes phosphatidylglycerophosphate (PGP). Sixth, phosphatidylglycerophosphatase and protein-tyrosine phosphatase dephosphorylates PGP to form phosphatidylglycerol (PG). Last, cardiolipin synthase catalyzes the synthesis of cardiolipin by transferring a phosphatidyl group from a second CDP-diacylglycerol to PG. It requires a divalent metal cation cofactor.

References:
PMID 15057822, PMID 22673903, PMID 15489334, PMID 15632090